One subsystem of 947_or_mb1_mdr_rdr_dp_mb2_lib_bz_fix (JorgeAEP/JorgeEspejel_MasterThesis), a genome-scale metabolic model of an organism or community that the file does not name: 13 reactions and 14 genes.
The model file names no subsystems; reactions are grouped by the subsystem or pathway that their identifiers have in BiGG, VMH, KEGG or MetaCyc, so a group may be only a fragment of its pathway.

- Acetate + ATP ⇌ Diphosphate + Acetyl-adenylate in the cytosol. AADb, encoded by BCAAOG_00267.
- CoA + Acetyl-adenylate ⇌ Acetyl-CoA + AMP in the cytosol. AADa, encoded by BCAAOG_00267.
- Acetyl-CoA + Phosphate ⇌ Acetyl phosphate + CoA in the cytosol. Phosphotransacetylase (EC 2.3.1.8), encoded by BCAAOG_03053.
- Acetate + ATP + CoA → Acetyl-CoA + AMP + Diphosphate in the cytosol. Acetyl-CoA synthetase (EC 6.2.1.1), encoded by BCAAOG_00267 or BCAAOG_00302 or BCAAOG_01003.
- L-Lactaldehyde + NAD+ ⇌ H+ + Methylglyoxal + NADH in the cytosol. Alcohol dehydrogenase (L-lactaldehyde) (EC 1.1.1.21, 1.1.1.6, 1.1.1.78), no gene assigned.
- Reduced glutathione + Methylglyoxal → (R)-S-Lactoylglutathione in the cytosol. GLYCS_I, encoded by BCAAOG_00828 or BCAAOG_01764 or BCAAOG_01293.
- H2O + (R)-S-Lactoylglutathione → Reduced glutathione + H+ + L-Lactate in the cytosol. GLYCS_II, encoded by BCAAOG_01110.
- Reduced glutathione + D-Lactaldehyde + NAD+ ⇌ H+ + (R)-S-Lactoylglutathione + NADH in the cytosol. D-Lactaldehyde NAD+ oxidoreductase (glutathione-formylating), encoded by BCAAOG_02064.
- L-Lactate ⇌ D-Lactate in the cytosol. Lactate racemase (EC 5.1.2.1), no gene assigned.
- ATP [cytosol] + H2O [cytosol] + Sodium [cytosol] → ADP [cytosol] + H+ [cytosol] + Sodium [extracellular space] + Phosphate [cytosol]. Sodium transport out via ABC system (EC 3.6.3.15, 3.6.3.7), encoded by BCAAOG_00906 or BCAAOG_02465.
- H+ + Oxaloacetate → CO2 + Pyruvate in the cytosol. Oxaloacetate decarboxylase (EC 1.1.1.38, 1.1.1.40, 4.1.1.3), encoded by BCAAOG_03323.
- Acetaldehyde + H+ + NADH ⇌ Ethanol + NAD+ in the cytosol. Alcohol dehydrogenase  reverse rxn  acetaldehyde   ethanol (EC 1.1.1.1, 1.1.1.71), encoded by BCAAOG_02064 or BCAAOG_02575.
- Ethanol + NAD+ ⇌ Acetaldehyde + H+ + NADH in the cytosol. Alcohol dehydrogenase (ethanol) (EC 1.1.1.1, 1.1.1.71), encoded by BCAAOG_01131 or BCAAOG_02064.

Subsystem: Pyruvate metabolism